Transport in Mycoplasmoides pneumoniae M1139
Subsystem of 1263763.3 (emmamglass/PATHGENN), a genome-scale metabolic model of Mycoplasmoides pneumoniae M1139. It holds 36 reactions.
The model file names no subsystems; reactions are grouped by the subsystem or pathway that their identifiers have in BiGG, VMH, KEGG or MetaCyc, so a group may be only a fragment of its pathway.

1. uracil transport via diffusion (extracellular to periplasm) (rxn09366_c)
   Uracil [extracellular] → Uracil [cytosol]

2. cobalt (Co+2) transport via diffusion (extracellular to periplasm) (rxn08241_c)
   Co2+ [extracellular] → Co2+ [cytosol]

3. Riboflavin permease (rxn05224_c)
   Riboflavin [extracellular] → Riboflavin [cytosol]

4. - (rxn32502_c)
   L-Glutamate [extracellular] + L-Proline [extracellular] → L-Glutamate [cytosol] + L-Proline [cytosol]

5. L-isoleucine transport via diffusion (extracellular to periplasm) (rxn08747_c)
   L-Isoleucine [extracellular] → L-Isoleucine [cytosol]

6. Vitamin B6 Transport (Plasma Membrane) (rxn13097_c)
   Pyridoxol [extracellular] → Pyridoxol [cytosol]

7. L-methionine transport via diffusion (extracellular to periplasm) (rxn08920_c)
   L-Methionine [extracellular] → L-Methionine [cytosol]

8. L-serine transport via diffusion (extracellular to periplasm) (rxn09248_c)
   L-Serine [extracellular] → L-Serine [cytosol]

9. Trans-Rxnavi-26433.Ce.Brachyexp.2-Deoxyribose_2-Deoxyribose (rxn29369_c)
   Thyminose [extracellular] → Thyminose [cytosol]

10. phosphate transport via diffusion (extracellular to periplasm) (rxn09121_c)
   Phosphate [extracellular] → Phosphate [cytosol]

11. tryptophan uptake (rxn05222_c)
   L-Tryptophan [extracellular] → L-Tryptophan [cytosol]

12. L-histidine transport via diffusion (extracellular to periplasm) (rxn08721_c)
   L-Histidine [extracellular] → L-Histidine [cytosol]

13. L-cysteine transport via diffusion (extracellular to periplasm) (rxn08284_c)
   L-Cysteine [extracellular] → L-Cysteine [cytosol]

14. magnesium transport in/out via permease (no H+) (rxn05616_c), EC 1.A.35.-.-
   Mg [extracellular] → Mg [cytosol]

15. Trans-Rxnbwi-115362.Ce.Maizeexp.Val_Val (rxn05245_c)
   L-Valine [extracellular] → L-Valine [cytosol]

16. TRANS-RXN0-240.cp (rxn29122_c)
   BIOT [extracellular] → BIOT [cytosol]

17. Hypoxanthine transport via diffusion (extracellular to periplasm) (rxn08737_c)
   HYXN [extracellular] → HYXN [cytosol]

18. Nicotinamide Transport (rxn10867_c)
   Nicotinamide [extracellular] → Nicotinamide [cytosol]

19. L-lysine transport via diffusion (extracellular to periplasm) (rxn08856_c)
   L-Lysine [extracellular] → L-Lysine [cytosol]

20. Pantothenate transport via diffusion (extracellular to periplasm) (rxn09166_c)
   PAN [extracellular] → PAN [cytosol]

21. calcium (Ca+2) transport via diffusion (extracellular to periplasm) (rxn08186_c)
   Ca2+ [extracellular] → Ca2+ [cytosol]

22. manganese transport in via permease (no H+) (rxn08947_c)
   Mn2+ [extracellular] → Mn2+ [cytosol]

23. L-threonine transport via diffusion (extracellular to periplasm) (rxn09307_c)
   L-Threonine [extracellular] → L-Threonine [cytosol]

24. L-Leucine Transport In Via Sodium Symport (rxn05240_c)
   L-Leucine [extracellular] + Na+ [extracellular] → L-Leucine [cytosol] + Na+ [cytosol]

25. Folate Transport (Plasma Membrane) (rxn29888_c)
   Folate [extracellular] → Folate [cytosol]

26. L-arginine transport via diffusion (extracellular to periplasm) (rxn08155_c)
   L-Arginine [extracellular] → L-Arginine [cytosol]

27. L-leucine transport via diffusion (extracellular to periplasm) (rxn08786_c)
   L-Leucine [extracellular] → L-Leucine [cytosol]

28. chloride (Cl-1) transport via diffusion (extracellular to periplasm) (rxn08234_c)
   Cl- [extracellular] → Cl- [cytosol]

29. L-tyrosine transport via diffusion (extracellular to periplasm) (rxn09339_c)
   L-Tyrosine [extracellular] → L-Tyrosine [cytosol]

30. Potassium uptake (rxn05206_c), EC 1.A.1.-.-
   K+ [extracellular] → K+ [cytosol]

31. L-phenylalanine transport via diffusion (extracellular to periplasm) (rxn09118_c)
   L-Phenylalanine [extracellular] → L-Phenylalanine [cytosol]

32. glucose transport via diffusion (extracellular to periplasm) (rxn08617_c)
   D-Glucose [extracellular] → D-Glucose [cytosol]

33. L-glutamine transport via diffusion (extracellular to periplasm) (rxn08625_c)
   L-Glutamine [extracellular] → L-Glutamine [cytosol]

34. Trans-Rxnbwi-115362.Ce.Maizeexp.Asn_Asn (rxn05220_c)
   L-Asparagine [extracellular] → L-Asparagine [cytosol]

35. Trans-Rxnbwi-115362.Ce.Maizeexp.Gly_Gly (rxn05218_c)
   Glycine [extracellular] → Glycine [cytosol]

36. aspartate-glutamate peroxisomal shuttle (rxn09865_c)
   L-Glutamate [extracellular] + L-Aspartate [extracellular] → L-Glutamate [cytosol] + L-Aspartate [cytosol]